One subsystem of Marvinbryantia formatexigens I-52, DSM 14469 (opencobra/cobratoolbox), a genome-scale metabolic model of Marvinbryantia formatexigens: 3 reactions and 2 genes.

reaction | equation | compartment | EC | gene rule | PMID
Dimethylallyltranstransferase | Dimethylallyl diphosphate + Isopentenyl diphosphate => Geranyl diphosphate + Diphosphate | cytosol | 2.5.1.1 | 478749.5.peg.3936 | -
Geranyltranstransferase | Geranyl diphosphate + Isopentenyl diphosphate => Farnesyl diphosphate + Diphosphate | cytosol | 2.5.1.10 | 478749.5.peg.3936 | -
Farnesyltranstransferase | Farnesyl diphosphate + Isopentenyl diphosphate => 2-trans,6-trans,10-trans-geranylgeranyl diphosphate(3-) + Diphosphate | cytosol | 2.5.1.29 | 478749.5.peg.306 | -

Genes: 478749.5.peg.3936, 478749.5.peg.306

Subsystem: Cholesterol metabolism